AGORA2 Lactococcus garvieae Lg2: Plant polysaccharide degradation
Organism: Lactococcus garvieae Lg2
3 reactions and 7 genes.
Reactions are grouped by the subsystem they have in other AGORA2 strains.

1. UDP-apiose:apigenin 7-O-beta-D-glucoside 2-O-beta-D-apiofuranosyltransferase (ABGAFT)
   Apigenin 7-O-beta-D-glucoside + UDP-apiose <-> Apigenin 7-O-[beta-D-apiosyl-(1->2)-beta-D-glucoside] + proton + UDP  (cytoplasm)
   Genes: LCGL_RS19370

2. Digalacturonate hydrolase (DGNTH)
   Digalacturonate + Water <-> 2 D-Galacturonate  (cytoplasm)
   Genes: LCGL_RS16305

3. sucrose hydrolyzing enzyme (SUCR), EC 3.2.1.26
   Water + Sucrose -> D-Fructose + D-glucose  (cytoplasm)
   Genes: WP_014024634.1 or LCGL_RS14720 or WP_014024744.1 or WP_014024461.1 or LCGL_RS14040
   MetaNetX MNXR93687